Path2Models BMID000000142326: Folate biosynthesis
Organism: Natronococcus occultus SP4
15 reactions and 12 genes.
The model assigns no subsystems; reactions are grouped by the KEGG pathway of their KEGG reaction, so a group may be only a fragment of its pathway. Arrows are two-way because the pipeline did not curate directions.

1. dihydrofolate:NAD+ oxidoreductase (MNXR14999_i), EC 1.5.1.3
   H(+) + NADH(2-) + folate <=> dihydrofolate(2-) + NAD(+)  (intracellular)
   Genes: NATOC_RS07405

2. 5,6,7,8-tetrahydrofolate:NAD+ oxidoreductase (MNXR14705_i), EC 1.5.1.3
   H(+) + NADH(2-) + dihydrofolate(2-) <=> (6S)-5,6,7,8-tetrahydrofolate + NAD(+)  (intracellular)
   Genes: NATOC_RS07405

3. 5,6,7,8-tetrahydrofolate:NAD+ oxidoreductase (MNXR14706_i), EC 1.5.1.3
   2 H(+) + 2 NADH(2-) + folate <=> (6S)-5,6,7,8-tetrahydrofolate + 2 NAD(+)  (intracellular)
   Genes: NATOC_RS07405

4. 5,6,7,8-tetrahydrofolate:NADP+ oxidoreductase (MNXR1561_i), EC 1.5.1.3
   H(+) + dihydrofolate(2-) + NADPH <=> NADP(+) + (6S)-5,6,7,8-tetrahydrofolate  (intracellular)
   Genes: NATOC_RS07405

5. dihydrofolate:NADP+ oxidoreductase (MNXR2269_i), EC 1.5.1.3
   H(+) + NADPH + folate <=> dihydrofolate(2-) + NADP(+)  (intracellular)
   Genes: NATOC_RS07405

6. 5,6,7,8-tetrahydrofolate:NADP+ oxidoreductase (MNXR14707_i), EC 1.5.1.3
   2 H(+) + 2 NADPH + folate <=> 2 NADP(+) + (6S)-5,6,7,8-tetrahydrofolate  (intracellular)
   Genes: NATOC_RS07405

7. GTP 8,9-lyase (cyclic pyranopterin monophosphate-forming) (MNXR61132_i), EC 4.1.99.18
   H2O + GTP <=> diphosphate(3-) + cyclic pyranopterin monophosphate hydrate  (intracellular)
   Genes: moaC or moaA

8. R09395 (MNXR61133_i)
   cyclic pyranopterin monophosphate hydrate + 2 a sulfur acceptor <=> Molybdopterin  (intracellular)
   Genes: NATOC_RS01935 or NATOC_RS02370 or NATOC_RS11355

9. 2-amino-4-hydroxy-6-hydroxymethyl-7,8-dihydropteridine-diphosphate:4-aminobenzoate 2-amino-4-hydroxydihydropteridine-6-methenyltransferase (MNXR55231_i), EC 2.5.1.15
   2-Amino-4-hydroxy-6-hydroxymethyl-7,8-dihydropteridine diphosphate + 4-aminobenzoate <=> diphosphate(3-) + 7,8-dihydropteroate  (intracellular)
   Genes: folP or folP or folP

10. 2-amino-4-hydroxy-6-hydroxymethyl-7,8-dihydropteridine:4-aminobenzoate 2-amino-4-hydroxydihydropteridine-6-methenyltransferase (MNXR1587_i), EC 2.5.1.15
   H2O + 7,8-dihydropteroate <=> 4-aminobenzoate + 2-amino-6-(hydroxymethyl)-7,8-dihydropteridin-4-ol  (intracellular)
   Genes: folP or folP or folP

11. 7-carboxy-7-carbaguanine:ammonia ligase (ADP-forming) (MNXR19155_i), EC 6.3.4.20
   H(+) + H2O + 7-cyano-7-deazaguanine + ADP + phosphate <=> NH4(+) + ATP + 7-carboxy-7-deazaguanine  (intracellular)
   Genes: queC

12. 6-carboxy-5,6,7,8-tetrahydropterin ammonia-lyase (MNXR61298_i), EC 4.3.99.3
   H(+) + 6-carboxy-5,6,7,8-tetrahydropterin <=> NH4(+) + 7-carboxy-7-deazaguanine  (intracellular)
   Genes: NATOC_RS04425

13. 2-Amino-4-hydroxy-6-(erythro-1,2,3-trihydroxypropyl) dihydropteridine triphosphate phosphohydrolase (alkaline optimum) (MNXR603_i), EC 3.1.3.1
   3 H2O + 7,8-dihydroneopterin 3'-triphosphate(4-) <=> 2 H(+) + 3 phosphate + 7,8-dihydroneopterin  (intracellular)
   Genes: NATOC_RS19115

14. 2-amino-4-hydroxy-6-(erythro-1,2,3-trihydroxypropyl) dihydropteridine triphosphate lyase (MNXR4511_i), EC 4.2.3.12
   H(+) + triphosphate(4-) + 6-pyruvoyl-5,6,7,8-tetrahydropterin <=> H(+) + 7,8-dihydroneopterin 3'-triphosphate(4-)  (intracellular)
   Genes: NATOC_RS04430 or NATOC_RS07855

15. 7,8-dihydroneopterin 3'-triphosphate acetaldehyde-lyase (6-carboxy-5,6,7,8-tetrahydropterin and triphosphate-forming) (MNXR19140_i), EC 4.1.2.50
   H(+) + H2O + 7,8-dihydroneopterin 3'-triphosphate(4-) <=> 2 H(+) + 6-carboxy-5,6,7,8-tetrahydropterin + triphosphate(4-) + acetaldehyde  (intracellular)
   Genes: NATOC_RS04430 or NATOC_RS07855